Pathway: Protein export - Actinoplanes sp. L3-i22
KEGG pathway actl03060
Organism: Actinoplanes sp. L3-i22 (Prokaryotes > Bacteria > Actinomycetota > Actinoplanes)
Projected from a reference pathway through KEGG orthologs, so not all of it need apply to this organism.
Only part of this genome's gene assignments is listed here.
Class: Genetic Information Processing > Folding, sorting and degradation

Genes
  secA (L3i22_009320): protein translocase subunit SecA [K03070; EC 7.4.2.8]
  secA (L3i22_075970): protein translocase subunit SecA [K03070; EC 7.4.2.8]
  secD (L3i22_088130): preprotein translocase subunit SecD [K03072]
  secF (L3i22_088120): preprotein translocase subunit SecF [K03074]
  secY (L3i22_006510): preprotein translocase subunit SecY [K03076]
  L3i22_095960: hypothetical protein [K03100; EC 3.4.21.89]
  L3i22_095970: hypothetical protein [K03100; EC 3.4.21.89]
  L3i22_098060: hypothetical protein [K03100; EC 3.4.21.89]
  L3i22_017240: hypothetical protein [K03101; EC 3.4.23.36]
  L3i22_043160: hypothetical protein [K03101; EC 3.4.23.36]
  ffh (L3i22_096080): signal recognition particle protein [K03106; EC 3.6.5.4]
  ftsY (L3i22_096270): fused signal recognition particle receptor [K03110]
  tatC (L3i22_075200): sec-independent protein translocase protein TatC [K03118]
  yidC (L3i22_098460): protein translocase component YidC [K03217]
  L3i22_107360: hypothetical protein [K03217]
  L3i22_006720: hypothetical protein [K13280; EC 3.4.21.89]
